Purine metabolism in Gardnerella vaginalis
Subsystem of 2702.99 (emmamglass/bacterialvaginosis_interactions), a genome-scale metabolic model of Gardnerella vaginalis. It holds 55 reactions and 55 genes.
The model file names no subsystems; reactions are grouped by the subsystem or pathway that their identifiers have in BiGG, VMH, KEGG or MetaCyc, so a group may be only a fragment of its pathway.
Gene identifiers with a prefix, such as cst:CLOST_0588, appear to be sequence matches in KEGG and can belong to other species.

1. 2'-Deoxyinosine-5'-triphosphate pyrophosphohydrolase (rxn02518_c), EC 3.6.1.-, 3.6.1.19
   dITP + H2O -> dIMP + PPi + 2 H+  (cytosol)
   Genes: cst:CLOST_0588 or hadh:FRZ61_49710 or gvh:HMPREF9231_1158

2. GTP diphosphohydrolase (diphosphate-forming) (rxn33568_c), EC 3.6.1.19, 3.6.1.8
   GTP + H2O -> PPi + 2 H+ + GMP  (cytosol)
   Genes: cst:CLOST_0588 or hadh:FRZ61_49710 or gvh:HMPREF9231_1158

3. Guanylate Kinase (rxn32176_c), EC 2.7.4.8
   ATP + H+ + GMP <-> ADP + GDP  (cytosol)
   Genes: gvg:HMPREF0421_20760

4. Inosine 5'-triphosphate pyrophosphohydrolase (rxn32148_c), EC 3.6.1.-, 3.6.1.19, 3.6.1.8
   ITP + H2O -> IMP + PPi + 2 H+  (cytosol)
   Genes: cst:CLOST_0588 or hadh:FRZ61_49710 or gvh:HMPREF9231_1158

5. ADENYLOSUCCINATE-SYNTHASE-RXN (rxn27686_c), EC 6.3.4.4
   GTP + L-Aspartate + IMP -> Adenylosuccinate + Phosphate + GDP + 2 H+  (cytosol)
   Genes: gvh:HMPREF9231_1337

6. 6-N-(1,2-dicarboxyethyl)AMP AMP-lyase (rxn27708_c), EC 4.3.2.2
   Adenylosuccinate <-> AMP + Fumarate  (cytosol)
   Genes: gvh:HMPREF9231_0908

7. 6-N-(1,2-Dicarboxyethyl)Amp Amp-Lyase (rxn35698_c), EC 4.3.2.2
   SAICAR <-> Fumarate + AICAR  (cytosol)
   Genes: gvh:HMPREF9231_0908

8. 10-Formyltetrahydrofolate:5'-phosphoribosyl-5-amino-4- (rxn27692_c), EC 2.1.2.3
   AICAR + 10-Formyltetrahydrofolate <-> FAICAR + Tetrahydrofolate  (cytosol)
   Genes: gvh:HMPREF9231_0718

9. Phosphoribosylglycinamide Formyltransferase (rxn32750_c), EC 2.1.2.2
   10-Formyltetrahydrofolate + GAR <-> H+ + Tetrahydrofolate + N-Formyl-GAR  (cytosol)
   Genes: gvg:HMPREF0421_20872

10. Phosphoribosylformylglycinamidine Synthase (rxn32174_c), EC 6.3.5.3
   H2O + ATP + L-Glutamine + N-Formyl-GAR -> ADP + Phosphate + L-Glutamate + H+ + 5'-Phosphoribosylformylglycinamidine  (cytosol)
   Genes: gvh:HMPREF9231_0694

11. Phosphoribosylformylglycinamidine Cyclo-Ligase (rxn32851_c), EC 6.3.3.1
   5'-Phosphoribosylformylglycinamidine + ATP <-> AIR + ADP + Phosphate + H+  (cytosol)
   Genes: clt:CM240_2724 or erm:EYR00_11420 or gva:HMPREF0424_1033 or ruk:A4V00_16220

12. 5-Amino-1-(5-Phospho-D-Ribosyl)Imidazole:Carbon-Dioxide Ligase (Adp-Forming) (rxn05114_c), EC 6.3.4.18
   ATP + H2CO3 + AIR -> 5-phosphoribosyl-5-carboxyaminoimidazole + ADP + Phosphate + 2 H+  (cytosol)
   Genes: gvg:HMPREF0421_20882

13. IMP 1,2-hydrolase (decyclizing) (rxn30710_c), EC 2.1.2.3, 3.5.4.10
   FAICAR -> H2O + IMP  (cytosol)
   Genes: gvh:HMPREF9231_0718

14. IMP dehydrogenase (rxn27944_c), EC 1.1.1.205
   H2O + NAD + IMP <-> NADH + H+ + XMP  (cytosol)
   Genes: gvg:HMPREF0421_20943 or gvh:HMPREF9231_0768

15. Gmp Synthetase (rxn27919_c), EC 6.3.4.1, 6.3.5.2
   NH3 + XMP + ATP -> PPi + AMP + GMP + 3 H+  (cytosol)
   Genes: gvh:HMPREF9231_0973

16. GMP synthase (rxn38134_c), EC 6.3.5.2
   H2O + ATP + L-Glutamine + XMP -> PPi + AMP + L-Glutamate + 3 H+ + GMP  (cytosol)
   Genes: gvh:HMPREF9231_0973

17. Adenylate Cyclase, Nucleus (rxn35429_c), EC 4.6.1.1
   ATP -> cAMP + PPi + H+  (cytosol)
   Genes: ter:Tery_3412 or aba:Acid345_2395 or lfs:HFV01_24045 or arp:NIES39_A07050

18. Guanylate Cyclase, Nucleus (rxn35443_c), EC 4.6.1.1, 4.6.1.2
   GTP -> cGMP + PPi + H+  (cytosol)
   Genes: ter:Tery_3412 or aba:Acid345_2395 or lfs:HFV01_24045 or arp:NIES39_A07050

19. Sulfate Adenylyltransferase (rxn33490_c), EC 2.7.7.4
   APS + PPi -> ATP + Sulfate  (cytosol)
   Genes: abq:ABAZ39_06030 or azt:TSH58p_03810 or pcay:FRD00_13355 or pmob:HG718_01310 or rpe:RPE_1761

20. Adenylylsulfate Kinase (rxn27688_c), EC 2.7.1.25
   ATP + APS <-> 3-phosphoadenylylsulfate + ADP + H+  (cytosol)
   Genes: abq:ABAZ39_06030 or azt:TSH58p_03810 or pcay:FRD00_13355 or pmob:HG718_01310 or rpe:RPE_1761

21. Adp-Ribose Pyrophosphatase (rxn28560_c), EC 3.6.1.-, 3.6.1.13, 3.6.1.21
   ADPribose + H2O -> AMP + 2 H+ + ribose-5-phosphate  (cytosol)
   Genes: abf:AMK58_07700 or blk:BLNIAS_00109

22. Phosphoribosylaminoimidazole-Succinocarboxamide Synthetase (rxn37546_c), EC 6.3.2.6
   5'-Phosphoribosyl-4-carboxy-5-aminoimidazole + ATP + L-Aspartate -> SAICAR + ADP + Phosphate + 2 H+  (cytosol)
   Genes: gvh:HMPREF9231_0695

23. P1,P4-Bis(5'-nucleosyl)-tetraphosphate nucleotidohydrolase (rxn02020_c), EC 3.6.1.17
   XppppX + H2O -> H+ + XMP + XTP  (cytosol)
   Genes: pas:Pars_2202

24. XTP pyrophosphohydrolase (rxn01962_c), EC 3.6.1.-, 3.6.1.19, 3.6.1.66
   XTP + H2O -> PPi + 2 H+ + XMP  (cytosol)
   Genes: cst:CLOST_0588 or hadh:FRZ61_49710 or gvh:HMPREF9231_1158

25. Bis(5'-Nucleosyl)-Tetraphosphatase (Asymmetrical) (rxn32324_c), EC 3.6.1.17
   GppppG + H2O -> GTP + H+ + GMP  (cytosol)
   Genes: pas:Pars_2202

26. Gtp Diphosphokinase (rxn33193_c), EC 2.7.6.5
   ATP + GTP <-> Guanosine 5'-triphosphate,3'-diphosphate + AMP + 2 H+  (cytosol)
   Genes: gvg:HMPREF0421_21112 or gvh:HMPREF9231_0928

27. Guanosine-5'-Triphosphate,3'-Diphosphate Pyrophosphatase (rxn33412_c), EC 3.6.1.11, 3.6.1.40
   H2O + Guanosine 5'-triphosphate,3'-diphosphate -> Phosphate + H+ + Guanosine 3',5'-bis(diphosphate)  (cytosol)
   Genes: gvg:HMPREF0421_20721

28. Guanosine-3',5'-bis(diphosphate) 3'-pyrophosphohydrolase (rxn33062_c), EC 3.1.7.2
   Guanosine 3',5'-bis(diphosphate) + H2O -> PPi + GDP  (cytosol)
   Genes: gvh:HMPREF9231_0928

29. Inosinase (rxn37600_c), EC 3.2.2.1, 3.2.2.2
   Inosine + H2O <-> HYXN + beta-D-Ribofuranose  (cytosol)
   Genes: gvh:HMPREF9231_1032 or gvg:HMPREF0421_21146 or gva:HMPREF0424_1044

30. Hypoxanthine Phosphoribosyltransferase (rxn32969_c), EC 2.4.2.8
   PRPP + HYXN -> PPi + H+ + IMP  (cytosol)
   Genes: gvg:HMPREF0421_20441

31. Guanosine ribohydrolase (rxn15229_c), EC 3.2.2.1
   Guanosine + H2O <-> Guanine + beta-D-Ribofuranose  (cytosol)
   Genes: gvh:HMPREF9231_1032 or gvg:HMPREF0421_21146 or gva:HMPREF0424_1044

32. Diphosphate 5-Phospho-Alpha-D-Ribosyltransferase (rxn32386_c), EC 2.4.2.22, 2.4.2.7, 2.4.2.8
   PRPP + Guanine -> PPi + H+ + GMP  (cytosol)
   Genes: syf:Synpcc7942_2454 or gvh:HMPREF9231_0433 or gvg:HMPREF0421_20441 or gvg:HMPREF0421_20854

33. N-Ribosyladenine Ribohydrolase (rxn37586_c), EC 3.2.2.1, 3.2.2.7
   Adenosine + H2O <-> Adenine + beta-D-Ribofuranose  (cytosol)
   Genes: gvh:HMPREF9231_1032 or gvg:HMPREF0421_21146 or gva:HMPREF0424_1044

34. ADENPRIBOSYLTRAN-RXN (rxn38024_c), EC 2.4.2.7, 2.4.2.8
   PRPP + Adenine -> PPi + AMP + H+  (cytosol)
   Genes: syf:Synpcc7942_2454 or gvg:HMPREF0421_20441 or gvg:HMPREF0421_20854

35. Amp Phosphoribohydrolase (rxn15018_c), EC 3.2.2.4
   H2O + AMP <-> alpha-D-Ribose 5-phosphate + Adenine  (cytosol)
   Genes: fes:HER31_09175

36. RXN0-363 (rxn32246_c), EC 3.2.2.1, 3.2.2.8
   Xanthosine + H2O <-> XAN + D-Ribose  (cytosol)
   Genes: gvh:HMPREF9231_1032 or gvg:HMPREF0421_21146 or gva:HMPREF0424_1044

37. Xmp:Pyrophosphate Phosphoribosyltransferase (rxn33365_c), EC 2.4.2.22, 2.4.2.8
   PRPP + XAN -> PPi + H+ + XMP  (cytosol)
   Genes: gvh:HMPREF9231_0433 or gvg:HMPREF0421_20441

38. 3.6.4.9-RXN (rxn38233_c), EC 3.6.1.15, 3.6.1.3, 3.6.1.5
   H2O + ATP -> ADP + Phosphate + H+  (cytosol)
   Genes: cki:Calkr_2296 or cmq:B840_02390 or ssm:Spirs_3273

39. 1-(5'-Phosphoribosyl)-5-Amino-4-Imidazolecarboxamide:Pyrophosphate Phosphoribosyltransferase (rxn03039_c), EC 2.4.2.7
   5-Amino-4-imidazolecarboxyamide + PRPP -> AICAR + PPi + H+  (cytosol)
   Genes: syf:Synpcc7942_2454 or gvg:HMPREF0421_20854

40. Glutamine Ribosylpyrophosphate 5-Phosphate Amidotransferase (rxn28100_c), EC 2.4.2.14
   H2O + L-Glutamine + PRPP -> PPi + L-Glutamate + H+ + 5-Phosphoribosylamine  (cytosol)
   Genes: gvg:HMPREF0421_20875

41. Phosphoribosylglycinamide Synthetase (rxn27916_c), EC 6.3.4.13
   5-Phosphoribosylamine + ATP + Glycine -> ADP + Phosphate + H+ + GAR  (cytosol)
   Genes: gvg:HMPREF0421_20877

42. Atp:Damp Phosphotransferase (rxn32473_c), EC 2.7.4.11, 2.7.4.3
   dAMP + ATP + H+ <-> dADP + ADP  (cytosol)
   Genes: gvg:HMPREF0421_21262

43. 2'-Deoxyadenosine 5'-diphosphate:oxidized-thioredoxin (rxn30428_c), EC 1.17.4.1
   ADP + trdrd <-> H2O + dADP + trdox  (cytosol)
   Genes: naa:Nps_03390 or gvh:HMPREF9231_0189 or jpo:G7058_09485 or gva:HMPREF0424_0176

44. dATP:pyruvate 2-O-phosphotransferase (rxn35439_c), EC 2.7.1.40
   Phosphoenolpyruvate + H+ + dADP <-> dATP + Pyruvate  (cytosol)
   Genes: gvg:HMPREF0421_20976

45. GTP:pyruvate 2-O-phosphotransferase (rxn35442_c), EC 2.7.1.40
   GDP + Phosphoenolpyruvate + H+ <-> Pyruvate + GTP  (cytosol)
   Genes: gvg:HMPREF0421_20976

46. dATP:pyruvate O2-phosphotransferase (rxn35430_c), EC 2.7.1.40
   Phosphoenolpyruvate + H+ + dGDP <-> Pyruvate + dGTP  (cytosol)
   Genes: gvg:HMPREF0421_20976

47. 2'-Deoxyguanosine 5'-triphosphate diphosphohydrolase (rxn32974_c), EC 3.6.1.-, 3.6.1.19
   dGTP + H2O -> dGMP + PPi + 2 H+  (cytosol)
   Genes: cst:CLOST_0588 or hadh:FRZ61_49710 or gvh:HMPREF9231_1158

48. Dgmp Phosphotransferase (rxn32939_c), EC 2.7.4.12, 2.7.4.8
   ATP + H+ + dGMP <-> dGDP + ADP  (cytosol)
   Genes: gvg:HMPREF0421_20760

49. 2'-Deoxyguanosine 5'-diphosphate:oxidized-thioredoxin (rxn30429_c), EC 1.17.4.1
   GDP + trdrd <-> H2O + dGDP + trdox  (cytosol)
   Genes: naa:Nps_03390 or gvh:HMPREF9231_0189 or jpo:G7058_09485 or gva:HMPREF0424_0176

50. dGTP triphosphohydrolase (rxn01352_c), EC 3.1.5.1
   H2O + dGTP <-> Deoxyguanosine + Triphosphate + H+  (cytosol)
   Genes: gvg:HMPREF0421_20910

51. Adenylokinase (rxn27685_c), EC 2.7.4.3
   ATP + AMP + H+ <-> 2 ADP  (cytosol)
   Genes: gvg:HMPREF0421_21262

52. APS:ATP adenylyltransferase (rxn35431_c), EC 2.7.7.53
   ATP + APS -> Sulfate + H+ + AppppA  (cytosol)
   Genes: sta:STHERM_c10710

53. P1,P4-Bis(5'-Adenosyl)-Tetraphosphate Adenylohydrolase (rxn00133_c), EC 3.6.1.17, 3.6.1.61
   AppppA + H2O <-> ATP + AMP + H+  (cytosol)
   Genes: pas:Pars_2202

54. ADP:ATP adenylyltransferase (rxn35428_c), EC 2.7.7.53
   ATP + ADP -> Phosphate + H+ + AppppA  (cytosol)
   Genes: sta:STHERM_c10710

55. 5-carboxyamino-1-(5-phospho-D-ribosyl)imidazole carboxymutase (rxn05115_c), EC 5.4.99.18
   5'-Phosphoribosyl-4-carboxy-5-aminoimidazole -> H+ + 5-phosphoribosyl-5-carboxyaminoimidazole  (cytosol)
   Genes: gvg:HMPREF0421_20883

Genes: gvh:HMPREF9231_0973, cst:CLOST_0588, hadh:FRZ61_49710, gvh:HMPREF9231_1158, gvh:HMPREF9231_0718, gvg:HMPREF0421_20872, clt:CM240_2724, erm:EYR00_11420, gva:HMPREF0424_1033, ruk:A4V00_16220, gvh:HMPREF9231_0694, ter:Tery_3412, aba:Acid345_2395, lfs:HFV01_24045, arp:NIES39_A07050, abq:ABAZ39_06030, azt:TSH58p_03810, pcay:FRD00_13355, pmob:HG718_01310, rpe:RPE_1761, gvh:HMPREF9231_1337, abf:AMK58_07700, blk:BLNIAS_00109, gvg:HMPREF0421_20882, gvh:HMPREF9231_0695, pas:Pars_2202, gvg:HMPREF0421_21112, gvh:HMPREF9231_0928, gvh:HMPREF9231_1032, gvg:HMPREF0421_21146, gva:HMPREF0424_1044, gvg:HMPREF0421_20877, gvh:HMPREF9231_0908, cki:Calkr_2296, cmq:B840_02390, ssm:Spirs_3273, syf:Synpcc7942_2454, gvg:HMPREF0421_20441, gvg:HMPREF0421_20854, gvh:HMPREF9231_0433, gvg:HMPREF0421_20875, gvg:HMPREF0421_21262, sta:STHERM_c10710, gvg:HMPREF0421_20910, fes:HER31_09175, gvg:HMPREF0421_20760, gvg:HMPREF0421_20883, naa:Nps_03390, gvh:HMPREF9231_0189, jpo:G7058_09485, gva:HMPREF0424_0176, gvg:HMPREF0421_20943, gvh:HMPREF9231_0768, gvg:HMPREF0421_20721, gvg:HMPREF0421_20976